One subsystem of AGORA2 Clostridium bolteae 90A9, a genome-scale metabolic model of Clostridium bolteae 90A9, version 2.01: 173 reactions and 341 genes (part 2 of 2).

71. Glycyl-L-phenylalanine transport via ABC system
   ATP [cytosol] + Glycylphenylalanine [extracellular space] + H2O [cytosol] → ADP [cytosol] + Glycylphenylalanine [cytosol] + H+ [cytosol] + phosphate [cytosol]
   Genes: (HMPREF1085_RS23450 or HMPREF1085_RS25260 or HMPREF1085_RS03940 or HMPREF1085_RS28415 or HMPREF1085_RS23360 or HMPREF1085_RS19255 or HMPREF1085_RS25110 or HMPREF1085_RS22055 or HMPREF1085_RS22125 or HMPREF1085_RS02725 or HMPREF1085_RS02960 or HMPREF1085_RS13710 or HMPREF1085_RS13375) or (HMPREF1085_RS23370 or HMPREF1085_RS03930 or HMPREF1085_RS25100) or (HMPREF1085_RS25105 or HMPREF1085_RS25255 or HMPREF1085_RS28410 or HMPREF1085_RS23355 or HMPREF1085_RS22120 or HMPREF1085_RS03935 or HMPREF1085_RS02720 or HMPREF1085_RS23445 or HMPREF1085_RS22050 or HMPREF1085_RS13380 or HMPREF1085_RS02955 or HMPREF1085_RS19260 or HMPREF1085_RS13715) or (HMPREF1085_RS25240 or HMPREF1085_RS02730 or HMPREF1085_RS02965 or HMPREF1085_RS15900 or HMPREF1085_RS19280 or HMPREF1085_RS22130) or (HMPREF1085_RS23350 or HMPREF1085_RS28395 or HMPREF1085_RS13705 or HMPREF1085_RS03920 or HMPREF1085_RS22030 or HMPREF1085_RS13385 or HMPREF1085_RS23455 or HMPREF1085_RS08855 or HMPREF1085_RS25115)
   MetaNetX MNXR29610

72. Glycyl-L-proline transport via ABC system
   ATP [cytosol] + Glycylproline [extracellular space] + H2O [cytosol] → ADP [cytosol] + Glycylproline [cytosol] + H+ [cytosol] + phosphate [cytosol]
   Genes: (HMPREF1085_RS25110 or HMPREF1085_RS22055 or HMPREF1085_RS22125 or HMPREF1085_RS02725 or HMPREF1085_RS13710 or HMPREF1085_RS02960 or HMPREF1085_RS13375 or HMPREF1085_RS23450 or HMPREF1085_RS25260 or HMPREF1085_RS03940 or HMPREF1085_RS28415 or HMPREF1085_RS19255 or HMPREF1085_RS23360) or (HMPREF1085_RS23370 or HMPREF1085_RS03930 or HMPREF1085_RS25100) or (HMPREF1085_RS23445 or HMPREF1085_RS13380 or HMPREF1085_RS22050 or HMPREF1085_RS02955 or HMPREF1085_RS19260 or HMPREF1085_RS13715 or HMPREF1085_RS25105 or HMPREF1085_RS25255 or HMPREF1085_RS28410 or HMPREF1085_RS02720 or HMPREF1085_RS03935 or HMPREF1085_RS23355 or HMPREF1085_RS22120) or (HMPREF1085_RS25240 or HMPREF1085_RS02730 or HMPREF1085_RS15900 or HMPREF1085_RS02965 or HMPREF1085_RS22130 or HMPREF1085_RS19280) or (HMPREF1085_RS08855 or HMPREF1085_RS25115 or HMPREF1085_RS23455 or HMPREF1085_RS13385 or HMPREF1085_RS22030 or HMPREF1085_RS28395 or HMPREF1085_RS23350 or HMPREF1085_RS13705 or HMPREF1085_RS03920)
   MetaNetX MNXR27780

73. Glycyl-L-tyrosine transport via ABC system
   ATP [cytosol] + Glycyl-L-tyrosine [extracellular space] + H2O [cytosol] → ADP [cytosol] + Glycyl-L-tyrosine [cytosol] + H+ [cytosol] + phosphate [cytosol]
   Genes: (HMPREF1085_RS02960 or HMPREF1085_RS13710 or HMPREF1085_RS13375 or HMPREF1085_RS22055 or HMPREF1085_RS25110 or HMPREF1085_RS22125 or HMPREF1085_RS02725 or HMPREF1085_RS03940 or HMPREF1085_RS28415 or HMPREF1085_RS23360 or HMPREF1085_RS19255 or HMPREF1085_RS23450 or HMPREF1085_RS25260) or (HMPREF1085_RS25100 or HMPREF1085_RS23370 or HMPREF1085_RS03930) or (HMPREF1085_RS02720 or HMPREF1085_RS23355 or HMPREF1085_RS22120 or HMPREF1085_RS03935 or HMPREF1085_RS28410 or HMPREF1085_RS25255 or HMPREF1085_RS25105 or HMPREF1085_RS13715 or HMPREF1085_RS19260 or HMPREF1085_RS02955 or HMPREF1085_RS22050 or HMPREF1085_RS13380 or HMPREF1085_RS23445) or (HMPREF1085_RS22130 or HMPREF1085_RS19280 or HMPREF1085_RS25240 or HMPREF1085_RS15900 or HMPREF1085_RS02965 or HMPREF1085_RS02730) or (HMPREF1085_RS25115 or HMPREF1085_RS08855 or HMPREF1085_RS23455 or HMPREF1085_RS13385 or HMPREF1085_RS22030 or HMPREF1085_RS03920 or HMPREF1085_RS23350 or HMPREF1085_RS28395 or HMPREF1085_RS13705)
   MetaNetX MNXR29611

74. glycine reversible transport via sodium symport
   Glycine [extracellular space] + Sodium [extracellular space] ⇌ Glycine [cytosol] + Sodium [cytosol]
   Genes: HMPREF1085_RS22860 or HMPREF1085_RS02880
   MetaNetX MNXR2779

75. guanine transport in via proton symport
   Guanine [extracellular space] + H+ [extracellular space] → Guanine [cytosol] + H+ [cytosol]

76. H2O Transport via Diffusion
   H2O [extracellular space] ⇌ H2O [cytosol]
   MetaNetX MNXR98641

77. Heme transport via ABC system, EC 3.6.3.41
   ATP [cytosol] + H2O [cytosol] + Protoheme [extracellular space] → ADP [cytosol] + H+ [cytosol] + Protoheme [cytosol] + phosphate [cytosol]
   MetaNetX MNXR76153

78. hexanesulfonate transport via ABC system
   ATP [cytosol] + H2O [cytosol] + hexanesulfonate [extracellular space] → ADP [cytosol] + H+ [cytosol] + hexanesulfonate [cytosol] + phosphate [cytosol]
   Genes: HMPREF1085_RS04675 and HMPREF1085_RS04680 and (HMPREF1085_RS04670 or HMPREF1085_RS15915)
   MetaNetX MNXR79916

79. Mercury (Hg+2) ABC transporter
   ATP [cytosol] + H2O [cytosol] + Hg2+ [cytosol] → ADP [cytosol] + H+ [cytosol] + Hg2+ [extracellular space] + phosphate [cytosol]
   Genes: HMPREF1085_RS29185 or HMPREF1085_RS15475 or HMPREF1085_RS15460 or HMPREF1085_RS15180 or HMPREF1085_RS19535
   MetaNetX MNXR2956

80. L-histidine reversible transport via proton symport
   H+ [extracellular space] + L-histidine [extracellular space] ⇌ H+ [cytosol] + L-histidine [cytosol]
   MetaNetX MNXR2972

81. Hypoxanthine Transport
   Hypoxanthine [extracellular space] ⇌ Hypoxanthine [cytosol]
   Genes: HMPREF1085_RS10495 or HMPREF1085_RS04410 or HMPREF1085_RS25640 or HMPREF1085_RS25440 or HMPREF1085_RS13045 or HMPREF1085_RS04025
   MetaNetX MNXR100749

82. L-isoleucine transport via ABC system
   ATP [cytosol] + H2O [cytosol] + L-isoleucine [extracellular space] → ADP [cytosol] + H+ [cytosol] + L-isoleucine [cytosol] + phosphate [cytosol]
   Genes: (HMPREF1085_RS27155 or HMPREF1085_RS28635 or HMPREF1085_RS28885 or HMPREF1085_RS18800 or HMPREF1085_RS05090 or HMPREF1085_RS10785) or (HMPREF1085_RS05070 or HMPREF1085_RS10780 or HMPREF1085_RS28615 or HMPREF1085_RS18780 or HMPREF1085_RS27175 or HMPREF1085_RS28865) or (HMPREF1085_RS05080 or HMPREF1085_RS18810 or HMPREF1085_RS28875 or HMPREF1085_RS10795 or HMPREF1085_RS28625 or HMPREF1085_RS27165) or (HMPREF1085_RS28880 or HMPREF1085_RS27160 or HMPREF1085_RS10790 or HMPREF1085_RS05085 or HMPREF1085_RS28630 or HMPREF1085_RS18805) or (HMPREF1085_RS27170 or HMPREF1085_RS28620 or HMPREF1085_RS18815 or HMPREF1085_RS28870 or HMPREF1085_RS10800 or HMPREF1085_RS05075)
   MetaNetX MNXR3094

83. L-isoleucine reversible transport via proton symport
   H+ [extracellular space] + L-isoleucine [extracellular space] ⇌ H+ [cytosol] + L-isoleucine [cytosol]
   Genes: brnQ [HMPREF1085_RS25310]
   MetaNetX MNXR3095

84. isethionate transport via ABC system
   ATP [cytosol] + H2O [cytosol] + Isethionic acid [extracellular space] → ADP [cytosol] + H+ [cytosol] + Isethionic acid [cytosol] + phosphate [cytosol]
   Genes: HMPREF1085_RS04675 and HMPREF1085_RS04680 and (HMPREF1085_RS04670 or HMPREF1085_RS15915)
   MetaNetX MNXR3136

85. Lactulose transport via proton symport
   H+ [extracellular space] + Lactulose [extracellular space] ⇌ H+ [cytosol] + Lactulose [cytosol]

86. lactose transport via ABC system (import)
   ATP [cytosol] + H2O [cytosol] + Lactose [extracellular space] → ADP [cytosol] + H+ [cytosol] + Lactose [cytosol] + phosphate [cytosol]
   Genes: HMPREF1085_RS07440 and HMPREF1085_RS07435 and unknown gene
   MetaNetX MNXR3207

87. L-cysteate transport via ABC system
   L-cysteate(1-) [extracellular space] + ATP [cytosol] + H2O [cytosol] → L-cysteate(1-) [cytosol] + ADP [cytosol] + H+ [cytosol] + phosphate [cytosol]
   Genes: (HMPREF1085_RS04670 or HMPREF1085_RS15915) and HMPREF1085_RS04680 and HMPREF1085_RS04675
   MetaNetX MNXR27800

88. L-leucine transport via ABC system
   ATP [cytosol] + H2O [cytosol] + L-leucine [extracellular space] → ADP [cytosol] + H+ [cytosol] + L-leucine [cytosol] + phosphate [cytosol]
   Genes: (HMPREF1085_RS18800 or HMPREF1085_RS05090 or HMPREF1085_RS27155 or HMPREF1085_RS28635 or HMPREF1085_RS28885 or HMPREF1085_RS10785) or (HMPREF1085_RS27175 or HMPREF1085_RS28615 or HMPREF1085_RS18780 or HMPREF1085_RS28865 or HMPREF1085_RS05070 or HMPREF1085_RS10780) or (HMPREF1085_RS28875 or HMPREF1085_RS27165 or HMPREF1085_RS10795 or HMPREF1085_RS28625 or HMPREF1085_RS05080 or HMPREF1085_RS18810) or (HMPREF1085_RS18805 or HMPREF1085_RS10790 or HMPREF1085_RS28630 or HMPREF1085_RS05085 or HMPREF1085_RS27160 or HMPREF1085_RS28880) or (HMPREF1085_RS28620 or HMPREF1085_RS27170 or HMPREF1085_RS18815 or HMPREF1085_RS28870 or HMPREF1085_RS10800 or HMPREF1085_RS05075)
   MetaNetX MNXR3222

89. L-leucine reversible transport via proton symport
   H+ [extracellular space] + L-leucine [extracellular space] ⇌ H+ [cytosol] + L-leucine [cytosol]
   Genes: brnQ [HMPREF1085_RS25310]
   MetaNetX MNXR3223

90. L-lysine reversible transport via proton symport
   H+ [extracellular space] + L-lysine [extracellular space] ⇌ H+ [cytosol] + L-lysine [cytosol]
   MetaNetX MNXR3355

91. L-Lactate Reversible Transport via Proton Symport
   H+ [extracellular space] + L-lactate [extracellular space] ⇌ H+ [cytosol] + L-lactate [cytosol]
   Genes: HMPREF1085_RS07830
   MetaNetX MNXR101277

92. maltohexaose transport via ABC system
   ATP [cytosol] + H2O [cytosol] + Maltohexaose [extracellular space] → ADP [cytosol] + H+ [cytosol] + Maltohexaose [cytosol] + phosphate [cytosol]
   Genes: HMPREF1085_RS09875 or (HMPREF1085_RS17740 or HMPREF1085_RS09445 or HMPREF1085_RS09870)
   MetaNetX MNXR55687

93. Maltotriose transport via ABC system, EC 3.6.3
   ATP [cytosol] + H2O [cytosol] + maltotriose [extracellular space] → ADP [cytosol] + H+ [cytosol] + maltotriose [cytosol] + phosphate [cytosol]
   Genes: (HMPREF1085_RS17740 or HMPREF1085_RS09870 or HMPREF1085_RS09445) and HMPREF1085_RS09875 and unknown genes
   MetaNetX MNXR55689

94. maltose transport via ABC system, EC 3.6.3.19
   ATP [cytosol] + H2O [cytosol] + Maltose [extracellular space] → ADP [cytosol] + H+ [cytosol] + Maltose [cytosol] + phosphate [cytosol]
   Genes: ((HMPREF1085_RS25660 or HMPREF1085_RS24680) and unknown gene and (HMPREF1085_RS24815 or HMPREF1085_RS24120 or HMPREF1085_RS00895 or HMPREF1085_RS24585 or HMPREF1085_RS25665)) or (HMPREF1085_RS02765 or HMPREF1085_RS22595) or (HMPREF1085_RS07440 and HMPREF1085_RS07435 and unknown gene) or (HMPREF1085_RS09875 and (HMPREF1085_RS09870 or HMPREF1085_RS09445 or HMPREF1085_RS17740) and unknown gene)
   MetaNetX MNXR3403

95. maltose transport via PEP:Pyr PTS
   Maltose [extracellular space] + Phosphoenolpyruvate [cytosol] → Maltose 6-phosphate [cytosol] + Pyruvate [cytosol]
   Genes: HMPREF1085_RS27230 and HMPREF1085_RS27230 and (ptsP [HMPREF1085_RS18955] or ptsP [HMPREF1085_RS07755]) and unknown gene
   MetaNetX MNXR3404

96. mannotriose transport via ABC transporter
   ATP [cytosol] + H2O [cytosol] + mannotriose (beta-1,4) [extracellular space] → ADP [cytosol] + H+ [cytosol] + mannotriose (beta-1,4) [cytosol] + phosphate [cytosol]

97. mannose transport via ABC transporter
   ATP [cytosol] + H2O [cytosol] + D-Mannose [extracellular space] → ADP [cytosol] + H+ [cytosol] + D-Mannose [cytosol] + phosphate [cytosol]

98. D-mannose transport via PEP:Pyr PTS
   D-Mannose [extracellular space] + Phosphoenolpyruvate [cytosol] → D-Mannose 6-phosphate [cytosol] + Pyruvate [cytosol]
   Genes: (HMPREF1085_RS14745 or HMPREF1085_RS26010 or HMPREF1085_RS18985) or ((HMPREF1085_RS01285 or HMPREF1085_RS18975 or HMPREF1085_RS14755 or HMPREF1085_RS26000 or HMPREF1085_RS25030 or HMPREF1085_RS18990) and (HMPREF1085_RS26005 or HMPREF1085_RS25035 or HMPREF1085_RS14750) and unknown gene and (ptsP [HMPREF1085_RS07755] or ptsP [HMPREF1085_RS18955]) and (HMPREF1085_RS25025 or HMPREF1085_RS25995 or HMPREF1085_RS18975 or HMPREF1085_RS01285 or HMPREF1085_RS18990 or HMPREF1085_RS14760))
   MetaNetX MNXR3429

99. L-methionyl-L-alanine transport via ABC system
   ATP [cytosol] + H2O [cytosol] + L-methionyl-L-alanine [extracellular space] → ADP [cytosol] + H+ [cytosol] + L-methionyl-L-alanine [cytosol] + phosphate [cytosol]
   Genes: (HMPREF1085_RS03940 or HMPREF1085_RS28415 or HMPREF1085_RS23360 or HMPREF1085_RS19255 or HMPREF1085_RS23450 or HMPREF1085_RS25260 or HMPREF1085_RS13710 or HMPREF1085_RS02960 or HMPREF1085_RS13375 or HMPREF1085_RS25110 or HMPREF1085_RS22055 or HMPREF1085_RS22125 or HMPREF1085_RS02725) or (HMPREF1085_RS25100 or HMPREF1085_RS23370 or HMPREF1085_RS03930) or (HMPREF1085_RS19260 or HMPREF1085_RS13715 or HMPREF1085_RS23445 or HMPREF1085_RS13380 or HMPREF1085_RS02955 or HMPREF1085_RS22050 or HMPREF1085_RS28410 or HMPREF1085_RS02720 or HMPREF1085_RS23355 or HMPREF1085_RS22120 or HMPREF1085_RS03935 or HMPREF1085_RS25105 or HMPREF1085_RS25255) or (HMPREF1085_RS02965 or HMPREF1085_RS15900 or HMPREF1085_RS02730 or HMPREF1085_RS25240 or HMPREF1085_RS22130 or HMPREF1085_RS19280) or (HMPREF1085_RS03920 or HMPREF1085_RS13705 or HMPREF1085_RS28395 or HMPREF1085_RS23350 or HMPREF1085_RS23455 or HMPREF1085_RS25115 or HMPREF1085_RS08855 or HMPREF1085_RS22030 or HMPREF1085_RS13385)
   MetaNetX MNXR79907

100. D-methionine transport via ABC system
   ATP [cytosol] + H2O [cytosol] + D-Methionine [extracellular space] → ADP [cytosol] + H+ [cytosol] + D-Methionine [cytosol] + phosphate [cytosol]
   Genes: (HMPREF1085_RS03390 [WP_002574228.1] or HMPREF1085_RS03390) and unknown gene and HMPREF1085_RS03385
   MetaNetX MNXR3489

101. L-methionine S-oxide transport via ABC system
   ATP [cytosol] + H2O [cytosol] + L-Methionine Sulfoxide [extracellular space] → ADP [cytosol] + H+ [cytosol] + L-Methionine Sulfoxide [cytosol] + phosphate [cytosol]
   Genes: (HMPREF1085_RS03390 or HMPREF1085_RS03390 [WP_002574228.1]) and unknown gene and HMPREF1085_RS03385
   MetaNetX MNXR3496

102. L-methionine R-oxide transport via ABC system
   ATP [cytosol] + H2O [cytosol] + L-methionine-R-sulfoxide [extracellular space] → ADP [cytosol] + H+ [cytosol] + L-methionine-R-sulfoxide [cytosol] + phosphate [cytosol]
   Genes: HMPREF1085_RS03385 and (HMPREF1085_RS03390 or HMPREF1085_RS03390 [WP_002574228.1]) and unknown gene
   MetaNetX MNXR27805

103. L-methionine transport via ABC system
   ATP [cytosol] + H2O [cytosol] + L-methionine [extracellular space] → ADP [cytosol] + H+ [cytosol] + L-methionine [cytosol] + phosphate [cytosol]
   Genes: HMPREF1085_RS03385 and unknown gene and (HMPREF1085_RS03390 [WP_002574228.1] or HMPREF1085_RS03390)
   MetaNetX MNXR3503

104. Menaquinone secretion (menaquinone 7)
   Menaquinone 7 [extracellular space] → Menaquinone 7 [cytosol]
   MetaNetX MNXR80882

105. Menaquinone Secretion/ Uptake (Menaquinone 8)
   Menaquinone 8 [cytosol] ⇌ Menaquinone 8 [extracellular space]

106. mannitol transport via PEP:Pyr PTS
   D-Mannitol [extracellular space] + Phosphoenolpyruvate [cytosol] → D-Mannitol 1-phosphate [cytosol] + Pyruvate [cytosol]
   Genes: (ptsP [HMPREF1085_RS07755] or ptsP [HMPREF1085_RS18955]) and unknown genes
   MetaNetX MNXR38088

107. manganese transport in via proton symport
   H+ [extracellular space] + Mn2+ [extracellular space] → H+ [cytosol] + Mn2+ [cytosol]
   MetaNetX MNXR69476

108. MOPS transport via ABC system
   ATP [cytosol] + H2O [cytosol] + 3-(n-Morpholino)Propanesulfonic Acid [extracellular space] → ADP [cytosol] + H+ [cytosol] + 3-(n-Morpholino)Propanesulfonic Acid [cytosol] + phosphate [cytosol]
   Genes: (HMPREF1085_RS04670 or HMPREF1085_RS15915) and HMPREF1085_RS04680 and HMPREF1085_RS04675
   MetaNetX MNXR79918

109. methanesulfonate transport via ABC system (periplasm)
   ATP [cytosol] + H2O [cytosol] + methanesulfonate [extracellular space] → ADP [cytosol] + H+ [cytosol] + methanesulfonate [cytosol] + phosphate [cytosol]
   Genes: HMPREF1085_RS04675 and HMPREF1085_RS04680 and (HMPREF1085_RS15915 or HMPREF1085_RS04670)
   MetaNetX MNXR3635

110. Nicotinic acid transport by proton symport reversible
   H+ [cytosol] + Nicotinate [cytosol] ⇌ H+ [extracellular space] + Nicotinate [extracellular space]

111. Sodium Proton Antiporter (H:Na Is 1:1)
   H+ [extracellular space] + Sodium [cytosol] ⇌ H+ [cytosol] + Sodium [extracellular space]
   Genes: (HMPREF1085_RS08380 [WP_002575004.1] or HMPREF1085_RS01450 [WP_002573945.1]) or ((nhaC [HMPREF1085_RS25710] or WP_002571766.1) and (HMPREF1085_RS01450 [WP_002573945.1] or HMPREF1085_RS08380 [WP_002575004.1]))
   MetaNetX MNXR101803

112. Transport of Ammonium ion, EC 3.2.1.18
   Ammonium [extracellular space] ⇌ Ammonium [cytosol]
   MetaNetX MNXR82602

113. NMN permease
   NMN [extracellular space] → NMN [cytosol]
   Genes: pnuC [HMPREF1085_RS01620]
   MetaNetX MNXR3830

114. nitrite transport in via proton symport, reversible
   H+ [extracellular space] + Nitrite [extracellular space] ⇌ H+ [cytosol] + Nitrite [cytosol]
   Genes: HMPREF1085_RS10980 [WP_002575447.1]
   MetaNetX MNXR101984

115. nitrate transport via ABC system
   ATP [cytosol] + H2O [cytosol] + Nitrate [extracellular space] → ADP [cytosol] + H+ [cytosol] + Nitrate [cytosol] + phosphate [cytosol]
   Genes: HMPREF1085_RS15905
   MetaNetX MNXR19979

116. nitrate transport in via proton symport
   H+ [extracellular space] + Nitrate [extracellular space] → H+ [cytosol] + Nitrate [cytosol]
   Genes: HMPREF1085_RS10980 [WP_002575447.1]
   MetaNetX MNXR3846

117. O2 transport in via diffusion
   O2 [extracellular space] → O2 [cytosol]

118. Octadecanoate transport via proton symport
   H+ [extracellular space] + octadecanoate (n-C18:0) [extracellular space] → H+ [cytosol] + octadecanoate (n-C18:0) [cytosol]
   MetaNetX MNXR3943

119. Lead (Pb+2) ABC transporter
   ATP [cytosol] + H2O [cytosol] + Lead [cytosol] → ADP [cytosol] + H+ [cytosol] + Lead [extracellular space] + phosphate [cytosol]
   Genes: HMPREF1085_RS15180 or HMPREF1085_RS15460 or HMPREF1085_RS15475 or HMPREF1085_RS29185 or HMPREF1085_RS19535
   MetaNetX MNXR94339

120. L-phenylalanine reversible transport via proton symport
   H+ [extracellular space] + L-phenylalanine [extracellular space] ⇌ H+ [cytosol] + L-phenylalanine [cytosol]
   MetaNetX MNXR29122

121. phosphate transport via ABC system, EC 3.6.3.27
   ATP [cytosol] + H2O [cytosol] + phosphate [extracellular space] → ADP [cytosol] + H+ [cytosol] + 2 phosphate [cytosol]
   Genes: (HMPREF1085_RS09295 or HMPREF1085_RS19695 or HMPREF1085_RS13865) and (pstA [HMPREF1085_RS19685] or pstA [HMPREF1085_RS13855]) and (HMPREF1085_RS13850 or pstB [HMPREF1085_RS19680]) and (pstC [HMPREF1085_RS19690] or pstC [HMPREF1085_RS13860])
   MetaNetX MNXR4293

122. PIt6b irreversible
   H+ [extracellular space] + phosphate [extracellular space] → H+ [cytosol] + phosphate [cytosol]
   Genes: HMPREF1085_RS15860

123. PIt7ir
   3 Sodium [extracellular space] + phosphate [extracellular space] → 3 Sodium [cytosol] + phosphate [cytosol]
   Genes: HMPREF1085_RS12860 or HMPREF1085_RS09505

124. Pantothenate transport via ECF transporter
   ATP [cytosol] + H2O [cytosol] + (R)-Pantothenate [extracellular space] → ADP [cytosol] + H+ [cytosol] + phosphate [cytosol] + (R)-Pantothenate [cytosol]

125. Pantothenate sodium symporter
   Sodium [extracellular space] + (R)-Pantothenate [extracellular space] → Sodium [cytosol] + (R)-Pantothenate [cytosol]
   Genes: HMPREF1085_RS03855
   MetaNetX MNXR103054

126. Diphosphate export via proton symport
   H+ [cytosol] + Diphosphate [cytosol] → H+ [extracellular space] + Diphosphate [extracellular space]
   Genes: HMPREF1085_RS15860
   MetaNetX MNXR29077

127. proline transporter
   Sodium [extracellular space] + L-proline [extracellular space] ⇌ Sodium [cytosol] + L-proline [cytosol]
   Genes: (HMPREF1085_RS04415 or HMPREF1085_RS03500) or HMPREF1085_RS23265
   MetaNetX MNXR4455

128. Putrescine-ABC transport, EC 3.6.3.31
   ATP [cytosol] + H2O [cytosol] + Putrescine [extracellular space] → ADP [cytosol] + H+ [cytosol] + phosphate [cytosol] + Putrescine [cytosol]
   Genes: HMPREF1085_RS19515 and HMPREF1085_RS19505 and (HMPREF1085_RS19795 or HMPREF1085_RS28795 or HMPREF1085_RS19500) and unknown genes and HMPREF1085_RS19510 and unknown gene
   MetaNetX MNXR29076

129. Pyridoxamine transport via ECF transporter
   ATP [cytosol] + H2O [cytosol] + Pyridoxamine [extracellular space] → ADP [cytosol] + H+ [cytosol] + phosphate [cytosol] + Pyridoxamine [cytosol]

130. Pyridoxine transport via ECF transporter
   ATP [cytosol] + H2O [cytosol] + Pyridoxine [extracellular space] → ADP [cytosol] + H+ [cytosol] + phosphate [cytosol] + Pyridoxine [cytosol]

131. raffinose transport via ABC system (import)
   ATP [cytosol] + H2O [cytosol] + Raffinose [extracellular space] → ADP [cytosol] + H+ [cytosol] + phosphate [cytosol] + Raffinose [cytosol]

132. riboflavin transport in via proton symport reversible
   H+ [extracellular space] + Riboflavin [extracellular space] ⇌ H+ [cytosol] + Riboflavin [cytosol]
   Genes: HMPREF1085_RS23070 or HMPREF1085_RS24935
   MetaNetX MNXR4624

133. salicin transport via PEP:Pyr PTS
   Phosphoenolpyruvate [cytosol] + Salicin [extracellular space] → Pyruvate [cytosol] + Salicin 6-phosphate [cytosol]
   Genes: (HMPREF1085_RS07740 or HMPREF1085_RS01995) and (HMPREF1085_RS01995 or HMPREF1085_RS07740) and (ptsP [HMPREF1085_RS18955] or ptsP [HMPREF1085_RS07755]) and unknown gene and (HMPREF1085_RS07740 or HMPREF1085_RS01995)
   MetaNetX MNXR55898

134. D sorbitol transport via PEPPyr PTS
   Phosphoenolpyruvate [cytosol] + D-glucitol [extracellular space] → Pyruvate [cytosol] + D-Sorbitol 6-phosphate [cytosol]
   Genes: unknown genes and (ptsP [HMPREF1085_RS07755] or ptsP [HMPREF1085_RS18955]) and unknown genes
   MetaNetX MNXR4785

135. L-serine reversible transport via proton symport
   H+ [extracellular space] + L-serine [extracellular space] ⇌ H+ [cytosol] + L-serine [cytosol]
   MetaNetX MNXR104352

136. sulfate transport in via proton symport
   H+ [extracellular space] + sulfate [extracellular space] ⇌ H+ [cytosol] + sulfate [cytosol]
   Genes: HMPREF1085_RS07645
   MetaNetX MNXR4870

137. spermidine transport via ABC system, EC 3.6.3.31
   ATP [cytosol] + H2O [cytosol] + Spermidine [extracellular space] → ADP [cytosol] + H+ [cytosol] + phosphate [cytosol] + Spermidine [cytosol]
   Genes: unknown genes and HMPREF1085_RS19510 and unknown gene and HMPREF1085_RS19515 and HMPREF1085_RS19505 and (HMPREF1085_RS19500 or HMPREF1085_RS19795 or HMPREF1085_RS28795)
   MetaNetX MNXR29075

138. stachyose transport via ABC system (import)
   ATP [cytosol] + H2O [cytosol] + Stachyose [extracellular space] → ADP [cytosol] + H+ [cytosol] + phosphate [cytosol] + Stachyose [cytosol]

139. succinate transport via proton symport
   H+ [extracellular space] + Succinate [extracellular space] ⇌ H+ [cytosol] + Succinate [cytosol]
   MetaNetX MNXR4949

140. sucrose transport via PEP:Pyr PTS, EC 2.7.1.69
   Phosphoenolpyruvate [cytosol] + Sucrose [extracellular space] → Pyruvate [cytosol] + Sucrose 6-phosphate [cytosol]
   Genes: HMPREF1085_RS07985 and unknown gene and (ptsP [HMPREF1085_RS07755] or ptsP [HMPREF1085_RS18955]) and HMPREF1085_RS07985
   MetaNetX MNXR4963

141. sulfoacetate transport via ABC system
   ATP [cytosol] + H2O [cytosol] + sulfoacetate [extracellular space] → ADP [cytosol] + H+ [cytosol] + phosphate [cytosol] + sulfoacetate [cytosol]
   Genes: (HMPREF1085_RS04670 or HMPREF1085_RS15915) and HMPREF1085_RS04680 and HMPREF1085_RS04675
   MetaNetX MNXR4964

142. taurine transport via ABC system, EC 3.6.3.36
   ATP [cytosol] + H2O [cytosol] + Taurine [extracellular space] → ADP [cytosol] + H+ [cytosol] + phosphate [cytosol] + Taurine [cytosol]
   Genes: ((HMPREF1085_RS15915 or HMPREF1085_RS04670) and HMPREF1085_RS04680 and HMPREF1085_RS04675) or HMPREF1085_RS15905
   MetaNetX MNXR4988

143. Thiamine Transport in via Proton Antiport
   H+ [cytosol] + Thiamin [extracellular space] ⇌ H+ [extracellular space] + Thiamin [cytosol]
   Genes: HMPREF1085_RS07870 or HMPREF1085_RS07860
   MetaNetX MNXR104829

144. L-threonine reversible transport via proton symport
   H+ [extracellular space] + L-threonine [extracellular space] ⇌ H+ [cytosol] + L-threonine [cytosol]
   MetaNetX MNXR5067

145. trehalose transport via PEP:Pyr PTS, EC 2.7.1.69
   Phosphoenolpyruvate [cytosol] + Trehalose [extracellular space] → Pyruvate [cytosol] + alpha,alpha-Trehalose 6-phosphate [cytosol]
   Genes: treP [HMPREF1085_RS23640] and treP [HMPREF1085_RS23640] and unknown gene and (ptsP [HMPREF1085_RS18955] or ptsP [HMPREF1085_RS07755])
   MetaNetX MNXR5126

146. L-tryptophan reversible transport via proton symport
   H+ [extracellular space] + L-tryptophan [extracellular space] ⇌ H+ [cytosol] + L-tryptophan [cytosol]
   MetaNetX MNXR5145

147. L-tyrosine reversible transport via proton symport
   H+ [extracellular space] + L-tyrosine [extracellular space] ⇌ H+ [cytosol] + L-tyrosine [cytosol]
   MetaNetX MNXR5180

148. uracil transport in via proton symport
   H+ [extracellular space] + uracil [extracellular space] → H+ [cytosol] + uracil [cytosol]
   Genes: (HMPREF1085_RS07870 or HMPREF1085_RS07860) or (uraA [WP_002576547.1] or HMPREF1085_RS09335 [WP_002564902.1] or uraA [HMPREF1085_RS17810])

149. Urea Transport via Facilitate Diffusion
   Urea [extracellular space] ⇌ Urea [cytosol]
   MetaNetX MNXR105156

150. L-valine transport via ABC system
   ATP [cytosol] + H2O [cytosol] + L-valine [extracellular space] → ADP [cytosol] + H+ [cytosol] + phosphate [cytosol] + L-valine [cytosol]
   Genes: (HMPREF1085_RS28635 or HMPREF1085_RS28885 or HMPREF1085_RS27155 or HMPREF1085_RS18800 or HMPREF1085_RS05090 or HMPREF1085_RS10785) or (HMPREF1085_RS27175 or HMPREF1085_RS18780 or HMPREF1085_RS28615 or HMPREF1085_RS28865 or HMPREF1085_RS05070 or HMPREF1085_RS10780) or (HMPREF1085_RS28875 or HMPREF1085_RS27165 or HMPREF1085_RS28625 or HMPREF1085_RS10795 or HMPREF1085_RS05080 or HMPREF1085_RS18810) or (HMPREF1085_RS28630 or HMPREF1085_RS05085 or HMPREF1085_RS10790 or HMPREF1085_RS18805 or HMPREF1085_RS28880 or HMPREF1085_RS27160) or (HMPREF1085_RS28620 or HMPREF1085_RS27170 or HMPREF1085_RS18815 or HMPREF1085_RS28870 or HMPREF1085_RS05075 or HMPREF1085_RS10800)
   MetaNetX MNXR5322

151. L-valine reversible transport via proton symport
   H+ [extracellular space] + L-valine [extracellular space] ⇌ H+ [cytosol] + L-valine [cytosol]
   Genes: brnQ [HMPREF1085_RS25310]
   MetaNetX MNXR5323

152. xanthine transport in via proton symport
   H+ [extracellular space] + Xanthine [extracellular space] → H+ [cytosol] + Xanthine [cytosol]
   Genes: HMPREF1085_RS02220 or HMPREF1085_RS11250 [WP_002575488.1] or HMPREF1085_RS27415 or HMPREF1085_RS25145 or HMPREF1085_RS11250 or HMPREF1085_RS09335 or HMPREF1085_RS02220 [WP_002574056.1] or HMPREF1085_RS25645 [WP_002577744.1] or HMPREF1085_RS10265 or HMPREF1085_RS10195 or HMPREF1085_RS25645

153. D-xylose transport via ABC system
   ATP [cytosol] + H2O [cytosol] + aldehydo-D-xylose [extracellular space] → ADP [cytosol] + H+ [cytosol] + phosphate [cytosol] + aldehydo-D-xylose [cytosol]
   Genes: unknown gene and HMPREF1085_RS14910 and unknown gene
   MetaNetX MNXR79874

154. D-Xylose Reversible Transport
   aldehydo-D-xylose [extracellular space] ⇌ aldehydo-D-xylose [cytosol]
   Genes: HMPREF1085_RS14430 or HMPREF1085_RS10440
   MetaNetX MNXR105270

155. zinc transport via ABC system, EC 3.6.3.5
   ATP [cytosol] + H2O [cytosol] + Zinc [extracellular space] → ADP [cytosol] + H+ [cytosol] + phosphate [cytosol] + Zinc [cytosol]
   Genes: (HMPREF1085_RS08580 or HMPREF1085_RS00525) and (HMPREF1085_RS08575 or HMPREF1085_RS00530) and (HMPREF1085_RS00520 or HMPREF1085_RS08585)
   MetaNetX MNXR5385

156. Major Facilitator (Mfs) Tcdb:2.A.18.6.3
   L-glutamate [extracellular space] + Sodium [extracellular space] → L-glutamate [cytosol] + Sodium [cytosol]
   Genes: (HMPREF1085_RS22995 or HMPREF1085_RS09265 or HMPREF1085_RS25295 or HMPREF1085_RS02430) or HMPREF1085_RS14700 or HMPREF1085_RS09480

157. Y+Lat2 Utilized Transport
   L-arginine [extracellular space] + Ornithine [cytosol] ⇌ L-arginine [cytosol] + Ornithine [extracellular space]
   Genes: HMPREF1085_RS21400 or HMPREF1085_RS15790 or HMPREF1085_RS14370
   MetaNetX MNXR30738

158. Major Facilitator(MFS) TCDB:2.A.1.14.6
   Chloride [extracellular space] ⇌ Chloride [cytosol]
   MetaNetX MNXR1218

159. 7-Aminoclonazepam transport, reversible, hypothetical reaction
   7-Aminoclonazepam [extracellular space] ⇌ 7-Aminoclonazepam [cytosol]

160. 7-Amino Nitrozepam transport, reversible, hypothetical reaction
   7-Amino Nitrozepam [extracellular space] ⇌ 7-Amino Nitrozepam [cytosol]

161. Chloramphenicol transport, reversible, hypothetical reaction
   Chloramphenicol [extracellular space] ⇌ Chloramphenicol [cytosol]

162. Clonazepam transport, reversible, hypothetical reaction
   Clonazepam [extracellular space] ⇌ Clonazepam [cytosol]

163. Nitrosochloramphenicol transport, reversible, hypothetical reaction
   Nitrosochloramphenicol [extracellular space] ⇌ Nitrosochloramphenicol [cytosol]

164. Nitrazepam transport, reversible, hypothetical reaction
   Nitrazepam, Benzalin, Neozepam [extracellular space] ⇌ Nitrazepam, Benzalin, Neozepam [cytosol]

165. Copper transport via ABC system, EC 3.6.3.4
   ATP [cytosol] + Cu2+ [extracellular space] + H2O [cytosol] → ADP [cytosol] + Cu2+ [cytosol] + H+ [cytosol] + phosphate [cytosol]
   Genes: HMPREF1085_RS19535 or HMPREF1085_RS15475 or HMPREF1085_RS15180 or HMPREF1085_RS15460 or HMPREF1085_RS29185
   MetaNetX MNXR19990

166. Copper export via ATPase, EC 3.6.3, 3.6.3.4
   ATP [cytosol] + Cu2+ [cytosol] + H2O [cytosol] → ADP [cytosol] + Cu2+ [extracellular space] + H+ [cytosol] + phosphate [cytosol]
   Genes: HMPREF1085_RS19535 or HMPREF1085_RS29185 or HMPREF1085_RS15475 or HMPREF1085_RS15180 or HMPREF1085_RS15460
   MetaNetX MNXR19990

167. H+/K+ Gastric/Non-Gastric P-ATPase And ABC ATPase, EC 3.6.3.10, 3.6.3.12
   ATP [cytosol] + H2O [cytosol] + potassium [extracellular space] → ADP [cytosol] + H+ [extracellular space] + potassium [cytosol] + phosphate [cytosol]
   Genes: kdpB [HMPREF1085_RS17955] or kdpA [HMPREF1085_RS17960] or kdpC [HMPREF1085_RS17950]
   MetaNetX MNXR100657

168. potassium transport via uniport reversible (facilitated diffusion)
   potassium [extracellular space] ⇌ potassium [cytosol]
   MetaNetX MNXR3189

169. potassium proton antiporter irreversible
   H+ [extracellular space] + potassium [cytosol] → H+ [cytosol] + potassium [extracellular space]
   Genes: (HMPREF1085_RS08570 or HMPREF1085_RS13060) or HMPREF1085_RS05630 or (HMPREF1085_RS08565 or HMPREF1085_RS13055 or HMPREF1085_RS08565 [WP_002575036.1] or HMPREF1085_RS17930 or trkA [HMPREF1085_RS05625])

170. magnesium transport via ABC system, EC 3.6.3.2
   ATP [cytosol] + H2O [cytosol] + magnesium [extracellular space] → ADP [cytosol] + H+ [cytosol] + magnesium [cytosol] + phosphate [cytosol]
   MetaNetX MNXR3513

171. magnesium transport in/out via permease (no H+)
   magnesium [cytosol] ⇌ magnesium [extracellular space]
   Genes: (HMPREF1085_RS25455 [WP_002567947.1] or mgtE [WP_038269992.1]) or (HMPREF1085_RS13540 or HMPREF1085_RS25455)
   MetaNetX MNXR3516

172. D-ribose transport out via ABC system
   ATP [cytosol] + H2O [cytosol] + D-ribose [cytosol] → ADP [cytosol] + H+ [cytosol] + phosphate [cytosol] + D-ribose [extracellular space]
   Genes: (rbsD [HMPREF1085_RS22900] or rbsD [HMPREF1085_RS03335]) and (HMPREF1085_RS19655 or HMPREF1085_RS27265 or HMPREF1085_RS14115 or HMPREF1085_RS18575 or HMPREF1085_RS09165 or HMPREF1085_RS25605 or HMPREF1085_RS27945 or HMPREF1085_RS18070 or HMPREF1085_RS20420 or HMPREF1085_RS03345 or HMPREF1085_RS03805 or HMPREF1085_RS04050 or HMPREF1085_RS12830 or HMPREF1085_RS24150 or HMPREF1085_RS15090 or HMPREF1085_RS10715 or HMPREF1085_RS22910 or HMPREF1085_RS28520) and (HMPREF1085_RS24145 or HMPREF1085_RS03800 or HMPREF1085_RS09980 or HMPREF1085_RS22905 or HMPREF1085_RS18075 or HMPREF1085_RS19420 or HMPREF1085_RS09175 or HMPREF1085_RS16130 or HMPREF1085_RS24215 or HMPREF1085_RS04045 or HMPREF1085_RS02595 or HMPREF1085_RS18580 or HMPREF1085_RS25595 or HMPREF1085_RS13220 or HMPREF1085_RS12835 or HMPREF1085_RS21565 or HMPREF1085_RS17620 or HMPREF1085_RS03340 or HMPREF1085_RS20425 or HMPREF1085_RS27940 or HMPREF1085_RS15095 or HMPREF1085_RS27260 or HMPREF1085_RS14120) and (HMPREF1085_RS03350 or HMPREF1085_RS18570 or HMPREF1085_RS22915 or HMPREF1085_RS27255 or HMPREF1085_RS12825 or HMPREF1085_RS17625 or HMPREF1085_RS12840)
   MetaNetX MNXR69860

173. D-ribose transport via ABC system, EC 3.6.3.17
   ATP [cytosol] + H2O [cytosol] + D-ribose [extracellular space] → ADP [cytosol] + H+ [cytosol] + phosphate [cytosol] + D-ribose [cytosol]
   Genes: (HMPREF1085_RS04045 or HMPREF1085_RS24215 or HMPREF1085_RS16130 or HMPREF1085_RS19420 or HMPREF1085_RS09175 or HMPREF1085_RS25595 or HMPREF1085_RS18580 or HMPREF1085_RS02595 or HMPREF1085_RS09980 or HMPREF1085_RS03800 or HMPREF1085_RS24145 or HMPREF1085_RS18075 or HMPREF1085_RS22905 or HMPREF1085_RS14120 or HMPREF1085_RS03340 or HMPREF1085_RS17620 or HMPREF1085_RS20425 or HMPREF1085_RS21565 or HMPREF1085_RS12835 or HMPREF1085_RS13220 or HMPREF1085_RS15095 or HMPREF1085_RS27940 or HMPREF1085_RS27260) and (HMPREF1085_RS03350 or HMPREF1085_RS18570 or HMPREF1085_RS22915 or HMPREF1085_RS27255 or HMPREF1085_RS12825 or HMPREF1085_RS17625 or HMPREF1085_RS12840) and (HMPREF1085_RS09165 or HMPREF1085_RS25605 or HMPREF1085_RS27265 or HMPREF1085_RS19655 or HMPREF1085_RS14115 or HMPREF1085_RS18575 or HMPREF1085_RS22910 or HMPREF1085_RS28520 or HMPREF1085_RS10715 or HMPREF1085_RS27945 or HMPREF1085_RS18070 or HMPREF1085_RS24150 or HMPREF1085_RS15090 or HMPREF1085_RS20420 or HMPREF1085_RS04050 or HMPREF1085_RS03805 or HMPREF1085_RS03345 or HMPREF1085_RS12830) and (rbsD [HMPREF1085_RS03335] or rbsD [HMPREF1085_RS22900])
   MetaNetX MNXR69860

Subsystem: Transport, extracellular